One subsystem of Model Exported from COBRA Toolbox (emilpaulitz/PCM), a genome-scale metabolic model of an organism or community that the file does not name: 7 reactions and 7 genes.

1. APS reductase, EC 1.8.4.9
   2 Glutathione + Adenosine 5-phosphosulfate + 1.40777 prot_G00010 -> Adenosine 5-monophosphate + 2 H+, proton + Sulfite + Glutathione disulfide  (chloroplast)
   Genes: ATIshikawa_1G55170

2. ATP sulfurylase, EC 2.7.7.4
   Adenosine 5-triphosphate + H+, proton + Sulfate + 5.66811 prot_G00882 -> Diphosphate, Pyrophosphate + Adenosine 5-phosphosulfate  (chloroplast)
   Genes: ATIshikawa_3G32050

3. APS reductase, EC 1.8.4.9
   2 Glutathione + Adenosine 5-phosphosulfate + 1.43294 prot_G01079 -> Adenosine 5-monophosphate + 2 H+, proton + Sulfite + Glutathione disulfide  (chloroplast)
   Genes: ATIshikawa_4G14780

4. ATP sulfurylase, EC 2.7.7.4
   Adenosine 5-triphosphate + H+, proton + Sulfate + 5.74065 prot_G01096 -> Diphosphate, Pyrophosphate + Adenosine 5-phosphosulfate  (chloroplast)
   Genes: ATIshikawa_4G22040

5. APS reductase, EC 1.8.4.9
   2 Glutathione + Adenosine 5-phosphosulfate + 1.40298 prot_G01107 -> Adenosine 5-monophosphate + 2 H+, proton + Sulfite + Glutathione disulfide  (chloroplast)
   Genes: ATIshikawa_4G29590

6. ATP sulfurylase, EC 2.7.7.4
   Adenosine 5-triphosphate + H+, proton + Sulfate + 5.75487 prot_G01239 -> Diphosphate, Pyrophosphate + Adenosine 5-phosphosulfate  (chloroplast)
   Genes: ATIshikawa_5G42860

7. SO3 reductase, EC 1.8.7.1
   7 H+, proton + Sulfite + 6 Reduced ferredoxin + 1.84182 prot_G01235 -> 3 H2O, water + 6 Oxidized ferredoxin + Hydrosulfide  (chloroplast)
   Genes: ATIshikawa_5G13380

Genes: ATIshikawa_1G55170, ATIshikawa_4G14780, ATIshikawa_4G29590, ATIshikawa_3G32050, ATIshikawa_4G22040, ATIshikawa_5G42860, ATIshikawa_5G13380

Subsystem: sulfur assimilation